Path2Models BMID000000140553: Porphyrin and chlorophyll metabolism
Organism: Bacillus megaterium (strain ATCC 12872 / QMB1551)
51 reactions and 72 genes.
The model assigns no subsystems; reactions are grouped by the KEGG pathway of their KEGG reaction, so a group may be only a fragment of its pathway. Arrows are two-way because the pipeline did not curate directions.

- H2O + heme b + Farnesyl diphosphate <=> diphosphate(3-) + ferroheme o in the intracellular. protoheme IX farnesyltransferase (EC 2.5.1.-), encoded by BMQ_1371 or BMQ_2085 or MetaCyc_GHSY_1371_MONOMER or MetaCyc_GHSY_2085_MONOMER.
- ferroheme o <=> heme a in the intracellular. R07412, encoded by BMQ_1370 or BMQ_1874.
- H(+) + GTP + adenosylcobinamide phosphate(1-) <=> diphosphate(3-) + adenosylcobinamide-GDP in the intracellular. R05222 (EC 2.7.7.62), encoded by BMQ_1997 or MetaCyc_GHSY_1997_MONOMER.
- H(+) + GMP(3-) + adenosylcobalamin <=> adenosylcobinamide-GDP + alpha-ribazole in the intracellular. R05223 (EC 2.7.8.26), encoded by BMQ_1998 or MetaCyc_GHSY_1998_MONOMER.
- alpha-ribazole + phosphate <=> alpha-ribazole 5'-phosphate(2-) + H2O in the intracellular. R04594 (EC 3.1.3.73), encoded by BMQ_1999 or MetaCyc_GHSY_1999_MONOMER.
- H(+) + alpha-ribazole 5'-phosphate(2-) + nicotinate <=> 5,6-dimethylbenzimidazole + nicotinate beta-D-ribonucleotide in the intracellular. Nicotinate-nucleotide:dimethylbenzimidazole phospho-D-ribosyltransferase (EC 2.4.2.21), encoded by BMQ_3044 or MetaCyc_GHSY_3044_MONOMER.
- ATP + L-glutamate + tRNA(Glu) <=> diphosphate(3-) + AMP + L-glutamyl-tRNA(Glu) in the intracellular. L-glutamate:tRNA(Glu) ligase (AMP-forming) (EC 6.1.1.17, 6.1.1.24), encoded by BMQ_0113 or MetaCyc_GHSY_113_MONOMER.
- H(+) + NADPH + L-glutamyl-tRNA(Glu) <=> (S)-4-amino-5-oxopentanoic acid zwitterion + NADP(+) + tRNA(Glu) in the intracellular. L-glutamate-semialdehyde: NADP+ oxidoreductase(L-glutamyl-tRNA(Glu)-forming) (EC 1.2.1.70), encoded by BMQ_4686 or MetaCyc_GHSY_4686_MONOMER.
- 5-aminolevulinate <=> (S)-4-amino-5-oxopentanoic acid zwitterion in the intracellular. (S)-4-Amino-5-oxopentanoate 4,5-aminomutase (EC 5.4.3.8), encoded by BMQ_0410 or BMQ_4681 or MetaCyc_GHSY_410_MONOMER or MetaCyc_GHSY_4681_MONOMER.
- H(+) + cobalt-precorrin-6A + NADPH <=> NADP(+) + cobalt-dihydro-precorrin 6 in the intracellular. R05812 (EC 1.3.1.54), encoded by BMQ_2617.
- H(+) + H(+) + precorrin-6A + NADPH <=> NADP(+) + precorrin-6B in the intracellular. precorrin-6Y:NADP+ oxidoreductase (EC 1.3.1.54), encoded by BMQ_2617.
- H(+) + biliverdin(2-) + NADPH <=> NADP(+) + bilirubin(2-) in the intracellular. Bilirubin:NADP+ oxidoreductase (EC 1.3.1.24), encoded by MetaCyc_GHSY_3184_MONOMER.
- 2 H(+) + CO(2) + precorrin-8X(7-) + 2 S-adenosyl-L-homocysteine <=> 2 S-adenosyl-L-methionine + precorrin-6B in the intracellular. S-Adenosyl-L-methionine:1-precorrin-6Y C5,15-methyltransferase (C-12-decarboxylating) (EC 2.1.1.132), encoded by BMQ_2614 or MetaCyc_GHSY_2614_MONOMER.
- 2 CO(2) + 2 5'-deoxyadenosine + protoporphyrinogen(2-) + 2 L-methionine zwitterion <=> 2 S-adenosyl-L-methionine + coproporphyrinogen III(4-) in the intracellular. coproporphyrinogen-III:S-adenosyl-L-methionine oxidoreductase(decarboxylating) (EC 1.3.99.22), encoded by BMQ_0570 or BMQ_4568 or MetaCyc_GHSY_4568_MONOMER.
- H(+) + 2 S-adenosyl-L-homocysteine + dihydrosirohydrochlorin <=> 2 S-adenosyl-L-methionine + uroporphyrinogen III(8-) in the intracellular. S-adenosyl-L-methionine:uroporphyrin-III C-methyltransferase (EC 2.1.1.107), encoded by BMQ_1155 or BMQ_2609 or BMQ_4928.
- H(+) + S-adenosyl-L-homocysteine + cobalt-factor III <=> S-adenosyl-L-methionine + cobalt-sirohydrochlorin in the intracellular. S-adenosyl-L-methionine:cobalt-factor-II C20-methyltransferase (EC 2.1.1.151), encoded by BMQ_2613.
- S-adenosyl-L-homocysteine + cobalt-precorrin 4 <=> S-adenosyl-L-methionine + cobalt-precorrin 3 in the intracellular. R05809 (EC 2.1.1.131), encoded by BMQ_2619.
- H(+) + S-adenosyl-L-homocysteine + cobalt-precorrin 5 <=> S-adenosyl-L-methionine + cobalt-precorrin 4 in the intracellular. cobalt-precorrin-4 methyltransferase (EC 2.1.1.133), encoded by BMQ_2612.
- H(+) + precorrin-3A(7-) + S-adenosyl-L-homocysteine <=> S-adenosyl-L-methionine + dihydrosirohydrochlorin in the intracellular. S-adenosyl-L-methionine:precorrin-4 C20-methyltransferase (EC 2.1.1.130), encoded by BMQ_2613.
- 2 H(+) + precorrin-4(8-) + S-adenosyl-L-homocysteine <=> precorrin-3B(7-) + S-adenosyl-L-methionine in the intracellular. S-adenosyl-L-methionine:precorrin-3B C17-methyltransferase (EC 2.1.1.131), encoded by BMQ_2619.
- H(+) + precorrin-5(8-) + S-adenosyl-L-homocysteine <=> precorrin-4(8-) + S-adenosyl-L-methionine in the intracellular. S-adenosyl-L-methionine:precorrin-4 C11 methyltransferase (EC 2.1.1.133), encoded by BMQ_2612 or MetaCyc_GHSY_2612_MONOMER.
- 2 H(+) + S-adenosyl-L-homocysteine + cobalt-precorrin-6A <=> S-adenosyl-L-methionine + Cobalt-precorrin 5B in the intracellular. S-adenosyl-L-methionine:cobalt-precorrin-5B (C1)-methyltransferase (EC 2.1.1.195), encoded by BMQ_2615.
- H(+) + acetaldehyde + Cobalt-precorrin 5B <=> 2 H(+) + H2O + cobalt-precorrin 5 in the intracellular. cobalt-precorrin 5A acylhydrolase (EC 3.7.1.12), encoded by BMQ_2611.
- H(+) + NADH(2-) + sirohydrochlorin <=> NAD(+) + dihydrosirohydrochlorin in the intracellular. S-Adenosyl-L-methionine:uroporphyrin-III C-methyltransferase (EC 1.3.1.76, 2.1.1.107), encoded by BMQ_4926.
- H(+) + cobalt-sirohydrochlorin <=> Co(2+) + sirohydrochlorin in the intracellular. sirohydrochlorin cobalt-lyase (EC 4.99.1.3), encoded by BMQ_2618 or MetaCyc_GHSY_2618_MONOMER.
- H2O + ATP + Co(2+) + hydrogenobyrinate a,c-diamide <=> 3 H(+) + ADP + phosphate + cob(II)yrinic acid a,c diamide(4-) in the intracellular. hydrogenobyrinic-acid-a,c-diamide:cobalt cobalt-ligase (ADP-forming) (EC 6.6.1.2), no gene assigned.
- 2 H(+) + 2 ADP + 2 L-glutamate + 2 phosphate + cob(II)yrinic acid a,c diamide(4-) <=> cob(II)yrinate(6-) + 2 H2O + 2 ATP + 2 L-glutamine zwitterion in the intracellular. cobyrinate:L-glutamine amido-ligase (ADP-forming) (EC 6.3.5.11), encoded by BMQ_2610.
- cob(II)yrinate(6-) <=> cobalt-precorrin-8X in the intracellular. R05814 (EC 5.4.1.2), encoded by BMQ_2616.
- 2 H2O + 2 ATP + 2 L-glutamine zwitterion + hydrogenobyrinate <=> 2 H(+) + 2 ADP + 2 L-glutamate + 2 phosphate + hydrogenobyrinate a,c-diamide in the intracellular. R05224 (EC 6.3.5.9), encoded by BMQ_2610 or MetaCyc_GHSY_2610_MONOMER.
- 4 H(+) + 4 ADP + adenosylcobyrate + 4 L-glutamate + 4 phosphate <=> adenosylcob(III)yrinate a,c-diamide + 4 H2O + 4 ATP + 4 L-glutamine zwitterion in the intracellular. R05225 (EC 6.3.5.10), encoded by BMQ_2935 or MetaCyc_GHSY_2935_MONOMER.
- H(+) + ATP + Cob(I)yrinate a,c diamide <=> adenosylcob(III)yrinate a,c-diamide + triphosphate(4-) in the intracellular. ATP:cob(I)yrinic acid-a,c-diamide Cobeta-adenosyltransferase (EC 2.5.1.17), encoded by BMQ_2607.
- H(+) + cob(I)inamide + ATP <=> triphosphate(4-) + adenosylcobinamide in the intracellular. ATP:cobinamide Cobeta-adenosyltransferase (EC 2.5.1.17), encoded by BMQ_2607 or MetaCyc_GHSY_2001_MONOMER or MetaCyc_GHSY_2607_MONOMER.
- H(+) + ADP + adenosylcobinamide phosphate(1-) <=> ATP + adenosylcobinamide in the intracellular. R05221 (EC 2.7.1.156), encoded by BMQ_1997 or MetaCyc_GHSY_1997_MONOMER.
- H(+) + GTP + adenosylcobinamide <=> H(+) + GDP(2-) + adenosylcobinamide phosphate(1-) in the intracellular. R06558 (EC 2.7.1.156), encoded by BMQ_1997.
- H(+) + ADP + adenosylcobinamide phosphate(1-) + phosphate <=> (R)-1-ammoniopropan-2-yl phosphate(1-) + ATP + adenosylcobyrate in the intracellular. adenosylcobyric acid:(R)-1-aminopropan-2-yl phosphate ligase (EC 6.3.1.10), encoded by BMQ_1995 or MetaCyc_GHSY_1995_MONOMER.
- H(+) + adenosylcobinamide + ADP + phosphate <=> (2R)-2-hydroxypropylammonium + ATP + adenosylcobyrate in the intracellular. adenosylcobyric acid:(R)-1-aminopropan-2-ol ligase (ADP-forming) (EC 6.3.1.10), encoded by BMQ_1995.
- H2O + adenosylcobinamide <=> (2R)-2-hydroxypropylammonium + adenosylcobyrate in the intracellular. adenosylcobinamide amidohydrolase (EC 3.5.1.90), encoded by BMQ_1995.
- H(+) + O-phosphonato-L-threonine(2-) <=> CO(2) + (R)-1-ammoniopropan-2-yl phosphate(1-) in the intracellular. L-threonine-O-3-phosphate carboxy-lyase (EC 4.1.1.81), encoded by BMQ_1996 or MetaCyc_GHSY_1996_MONOMER.
- 4 H(+) + uroporphyrinogen III(8-) <=> 4 CO(2) + coproporphyrinogen III(4-) in the intracellular. Uroporphyrinogen-III carboxy-lyase (EC 4.1.1.37), encoded by BMQ_0598 or MetaCyc_GHSY_598_MONOMER.
- 4 H(+) + uroporphyrinogen I <=> 4 CO(2) + coproporphyrinogen I in the intracellular. Uroporphyrinogen I carboxy-lyase (EC 4.1.1.37), encoded by BMQ_0598 or MetaCyc_GHSY_598_MONOMER.
- 2 H(+) + dioxygen + coproporphyrinogen III(4-) <=> 2 CO(2) + 2 H2O + protoporphyrinogen(2-) in the intracellular. Coproporphyrinogen:oxygen oxidoreductase(decarboxylating) (EC 1.3.3.3), encoded by BMQ_0570 or BMQ_4568 or MetaCyc_GHSY_570_MONOMER or MetaCyc_GHSY_4568_MONOMER.
- 3 hydrogen peroxide + Protoporphyrin <=> protoporphyrinogen(2-) + 3 dioxygen in the intracellular. protoporphyrinogen-IX:oxygen oxidoreductase (EC 1.3.3.4), encoded by BMQ_0600 or BMQ_3976 or MetaCyc_GHSY_600_MONOMER or MetaCyc_GHSY_3976_MONOMER.
- 4 H(+) + 4 Fe(2+) + dioxygen <=> 4 Fe(3+) + 2 H2O in the intracellular. Fe(II):oxygen oxidoreductase (EC 1.16.3.1), encoded by BMQ_3834 or MetaCyc_GHSY_3834_MONOMER.
- Protoporphyrin + 3 Menaquinol <=> protoporphyrinogen(2-) + 3 Menaquinone in the intracellular. protoporphyrinogen IX:menaquinone oxidoreductase (EC 1.3.5.3), encoded by BMQ_0600 or BMQ_3976.
- H(+) + ATP + cob(I)alamin <=> triphosphate(4-) + adenosylcobalamin in the intracellular. ATP:cob(I)alamin Co-beta-adenosyltransferase (EC 2.5.1.17), encoded by MetaCyc_GHSY_2001_MONOMER or MetaCyc_GHSY_2607_MONOMER.
- H(+) + 2 H(+) + siroheme <=> Fe(2+) + sirohydrochlorin in the intracellular. S-Adenosyl-L-methionine:uroporphyrin-III C-methyltransferase (EC 4.99.1.4), encoded by BMQ_4926 or BMQ_4927 or MetaCyc_GHSY_4927_MONOMER.
- 2 H(+) + heme b <=> Fe(2+) + Protoporphyrin in the intracellular. protoheme ferro-lyase (protoporphyrin-forming) (EC 4.99.1.1), encoded by BMQ_0599 or MetaCyc_GHSY_599_MONOMER.
- H2O + uroporphyrinogen III(8-) <=> preuroporphyrinogen(8-) in the intracellular. Hydroxymethylbilane hydro-lyase(cyclizing) (EC 4.2.1.75), encoded by BMQ_2484 or BMQ_4683.
- H2O + 4 porphobilinogen(1-) <=> 4 NH4(+) + preuroporphyrinogen(8-) in the intracellular. porphobilinogen:(4-[2-carboxyethyl]-3-[carboxymethyl]pyrrol-2-yl)methyltransferase (hydrolysing) (EC 2.5.1.61, 4.2.1.24, 4.3.1.8), encoded by BMQ_4684.
- H(+) + 2 H2O + porphobilinogen(1-) <=> 2 5-aminolevulinate in the intracellular. 5-aminolevulinate hydro-lyase (adding 5-aminolevulinate and cyclizing; porphobilinogen-forming) (EC 4.2.1.24), encoded by BMQ_4682 or MetaCyc_GHSY_4682_MONOMER.
- H(+) + precorrin-8X(7-) <=> hydrogenobyrinate in the intracellular. Precorrin 8X 11,12-methylmutase (EC 5.4.1.2), encoded by BMQ_2616 or MetaCyc_GHSY_2616_MONOMER.